Organism: Homo sapiens
Category: Metabolic

## Summary
A triglyceride (TG, triacylglycerol, TAG, or triacylglyceride) is an ester derived from glycerol and three fatty acids. Triglycerides are the main constituents of body fat in humans and other animals, as well as vegetable fat. They are also present in the blood to enable the bidirectional transference of adipose fat and blood glucose from the liver, and are a major component of human skin oils. (Wikipedia) De novo biosynthesis of triglycerides is also known as the phosphatidic acid pathway, and it is mainly associated with the liver and adipose tissue. All membrane-localized enzymes are coloured dark green in the image. First, dihydroxyacetone phosphate (or glycerone phosphate) from glycolysis is used by the cytosolic enzyme glycerol-3-phosphate dehydrogenase [NAD(+)] to synthesize sn-glycerol 3-phosphate. Second, the mitochondrial outer membrane enzyme glycerol-3-phosphate acyltransferase esterifies an acyl-group to the sn-1 position of sn-glycerol 3-phosphate to form 1-acyl-sn-glycerol 3-phosphate (lysophosphatidic acid or LPA). The next three steps are localized to the endoplasmic reticulum membrane. The enzyme 1-acyl-sn-glycerol-3-phosphate acyltransferase converts LPA into phosphatidic acid (1,2-diacyl-sn-glycerol 3-phosphate) by esterifying an acyl-group to the sn-2 position of the glycerol backbone. Next, magnesium-dependent phosphatidate phosphatase catalyzes the conversion of phosphatidic acid into diacylglycerol. Last, the enzyme diacylglycerol O-acyltransferase synthesizes triacylglycerol from diacylglycerol and a fatty acyl-CoA.

## Proteins
Glycerol-3-phosphate acyltransferase 1, mitochondrial (GPAM, Q9HCL2); Glycerol-3-phosphate dehydrogenase [NAD(+)], cytoplasmic (GPD1, P21695); 1-acyl-sn-glycerol-3-phosphate acyltransferase alpha (AGPAT1, Q99943); Diacylglycerol O-acyltransferase 1 (DGAT1, O75907); Phosphatidate phosphatase LPIN1 (LPIN1, Q14693)

## Metabolites
Coenzyme A; DG(22:2(13Z,16Z)/24:0/0:0); Dihydroxyacetone phosphate; Docosadienoyl-CoA; Eicosapentaenoyl-CoA; Glycerol 3-phosphate; Hydrogen Ion; LPA(22:2(13Z,16Z)/0:0); NAD; NADH; PA(22:2(13Z,16Z)/24:0); Phosphate; TG(22:2(13Z,16Z)/24:0/20:5(5Z,8Z,11Z,14Z,17Z)); Tetracosanoyl-CoA; Water

## Reactions and transport
1. NADH + Dihydroxyacetone phosphate + Hydrogen Ion => NAD + Glycerol 3-phosphate; catalyst: Glycerol-3-phosphate dehydrogenase [NAD(+)], cytoplasmic (GPD1)
2. Docosadienoyl-CoA + Glycerol 3-phosphate => Coenzyme A + LPA(22:2(13Z,16Z)/0:0); catalyst: Glycerol-3-phosphate acyltransferase 1, mitochondrial (GPAM)
3. Tetracosanoyl-CoA + LPA(22:2(13Z,16Z)/0:0) => Coenzyme A + PA(22:2(13Z,16Z)/24:0); catalyst: 1-acyl-sn-glycerol-3-phosphate acyltransferase alpha (AGPAT1)
4. Water + PA(22:2(13Z,16Z)/24:0) => Phosphate + DG(22:2(13Z,16Z)/24:0/0:0); catalyst: Phosphatidate phosphatase LPIN1 (LPIN1)
5. Eicosapentaenoyl-CoA + DG(22:2(13Z,16Z)/24:0/0:0) => Coenzyme A + TG(22:2(13Z,16Z)/24:0/20:5(5Z,8Z,11Z,14Z,17Z)); catalyst: Diacylglycerol O-acyltransferase 1 (DGAT1)

## Linked pathways
Glycolysis via Dihydroxyacetone phosphate

## References
PMID 18238778, PMID 21873652, PMID 16214399, PMID 8944226, PMID 24549054, PMID 7772607, PMID 14702039, PMID 17974005

Pathway: De Novo Triacylglycerol Biosynthesis TG(22:2(13Z,16Z)/24:0/20:5(5Z,8Z,11Z,14Z,17Z)) (SMP0025035, PW025910)